De Novo Triacylglycerol Biosynthesis TG(19:0/i-24:0/8:0) (SMP0101762, PW102802)

Organism: Mus musculus
Category: Metabolite Pathway / Metabolic
Propagated by homology from SMP0033583

Description
A triglyceride (TG, triacylglycerol, TAG, or triacylglyceride) is an ester derived from glycerol and three fatty acids. Triglycerides are the main constituents of body fat in humans and other animals, as well as vegetable fat. They are also present in the blood to enable the bidirectional transference of adipose fat and blood glucose from the liver, and are a major component of human skin oils (Wikipedia). De novo biosynthesis of triglycerides is also known as the phosphatidic acid pathway, and it is mainly associated with the liver and adipose tissue. All membrane-localized enzymes are coloured dark green in the image. First, dihydroxyacetone phosphate (or glycerone phosphate) from glycolysis is used by the cytosolic enzyme glycerol-3-phosphate dehydrogenase [NAD(+)] to synthesize sn-glycerol 3-phosphate. Second, the mitochondrial outer membrane enzyme glycerol-3-phosphate acyltransferase esterifies an acyl-group to the sn-1 position of sn-glycerol 3-phosphate to form 1-acyl-sn-glycerol 3-phosphate (lysophosphatidic acid or LPA). The next three steps are localized to the endoplasmic reticulum membrane. The enzyme 1-acyl-sn-glycerol-3-phosphate acyltransferase converts LPA into phosphatidic acid (1,2-diacyl-sn-glycerol 3-phosphate) by esterifying an acyl-group to the sn-2 position of the glycerol backbone. Next, magnesium-dependent phosphatidate phosphatase catalyzes the conversion of phosphatidic acid into diacylglycerol. Last, the enzyme diacylglycerol O-acyltransferase synthesizes triacylglycerol from diacylglycerol and a fatty acyl-CoA.

Proteins
Diacylglycerol O-acyltransferase 1 (Dgat1, Q9Z2A7); Glycerol-3-phosphate acyltransferase 1, mitochondrial (Gpam, Q61586); Phosphatidate phosphatase LPIN1 (Lpin1, Q91ZP3); 1-acyl-sn-glycerol-3-phosphate acyltransferase beta (Agpat2, Q8K3K7); Glycerol-3-phosphate dehydrogenase [NAD(+)], cytoplasmic (Gpd1, P13707)

Metabolites
Coenzyme A; DG(19:0/i-24:0/0:0); Dihydroxyacetone phosphate; Glycerol 3-phosphate; Hydrogen Ion; Isotetracosanoyl-CoA; LPA(19:0/0:0); NAD; NADH; Nonadecanoyl-CoA; Octanoyl-CoA; PA(19:0/i-24:0); Phosphate; TG(19:0/i-24:0/8:0); Water

Reactions and transport
1. NADH + Dihydroxyacetone phosphate + Hydrogen Ion => NAD + Glycerol 3-phosphate; catalysed by Glycerol-3-phosphate dehydrogenase [NAD(+)], cytoplasmic (Gpd1)
2. Nonadecanoyl-CoA + Glycerol 3-phosphate => Coenzyme A + LPA(19:0/0:0); catalysed by Glycerol-3-phosphate acyltransferase 1, mitochondrial (Gpam)
3. Transport: LPA(19:0/0:0) [Mitochondrial Outer Membrane] => LPA(19:0/0:0) [Endoplasmic Reticulum Membrane]
4. Isotetracosanoyl-CoA + LPA(19:0/0:0) => Coenzyme A + PA(19:0/i-24:0); catalysed by 1-acyl-sn-glycerol-3-phosphate acyltransferase beta (Agpat2)
5. Water + PA(19:0/i-24:0) => DG(19:0/i-24:0/0:0) + Phosphate; catalysed by Phosphatidate phosphatase LPIN1 (Lpin1)
6. DG(19:0/i-24:0/0:0) + Octanoyl-CoA => Coenzyme A + TG(19:0/i-24:0/8:0); catalysed by Diacylglycerol O-acyltransferase 1 (Dgat1)

Linked pathways
Glycolysis via Dihydroxyacetone phosphate

References
PMID 8944226, PMID 3027100, PMID 3755721, PMID 3015943, PMID 11792863, PMID 11138012, PMID 16141072